KBase model GCF_000092505.1: Pentose and glucuronate interconversions
Organism: Leuconostoc kimchii IMSNU 11154
7 reactions and 5 genes.
The model file names no subsystems; reactions are grouped by the subsystem or pathway that their identifiers have in BiGG, VMH, KEGG or MetaCyc, so a group may be only a fragment of its pathway.

- ATP + D-Ribulose ⇌ ADP + H+ + D-Ribulose5-phosphate in the cytosol. ATP:D-ribulose 5-phosphotransferase (EC 2.7.1.16, 2.7.1.47), encoded by LKI_RS03560.
- UTP + Glucose-1-phosphate ⇌ PPi + UDP-glucose in the cytosol. UTP:alpha-D-glucose-1-phosphate uridylyltransferase (EC 2.7.7.9), encoded by LKI_RS08825.
- NADP + L-Lyxitol ⇌ NADPH + H+ + L-Arabinose in the cytosol. L-Arabitol:NADP+ 1-oxidoreductase (EC 1.1.1.21), encoded by LKI_RS04070.
- L-Arabinose ⇌ L-Ribulose in the cytosol. L-Arabinose aldose-ketose-isomerase (EC 5.3.1.4), encoded by LKI_RS03545.
- ATP + L-Ribulose ⇌ ADP + H+ + L-ribulose-5-phosphate in the cytosol. ATP:L-ribulose 5-phosphotransferase (EC 2.7.1.16), encoded by LKI_RS03560.
- L-ribulose-5-phosphate ⇌ D-Xylulose5-phosphate in the cytosol. L-ribulose-5-phosphate 4-epimerase (EC 5.1.3.4), encoded by LKI_RS03565.
- H2O + NADP + 2,5-Dioxopentanoate → NADPH + 2-Oxoglutarate + 2 H+ in the cytosol. 2,5-dioxopentanoate:NADP+ 5-oxidoreductase (EC 1.2.1.26, 1.2.1.3), no gene assigned.